Cardiolipin Biosynthesis CL(i-12:0/i-12:0/i-13:0/25:0) (SMP0376340)

Organism: Homo sapiens
Category: Metabolite Pathway / Metabolic

Summary
Cardiolipin (CL) is an important component of the inner mitochondrial membrane where it constitutes about 20% of the total lipid composition. It is essential for the optimal function of numerous enzymes that are involved in mitochondrial energy metabolism (Wikipedia). Cardiolipin biosynthesis occurs mainly in the mitochondria, but there also exists an alternative synthesis route for CDP-diacylglycerol that takes place in the endoplasmic reticulum. This second route may supplement this pathway. All membrane-localized enzymes are coloured dark green in the image. First, dihydroxyacetone phosphate (or glycerone phosphate) from glycolysis is used by the cytosolic enzyme glycerol-3-phosphate dehydrogenase [NAD(+)] to synthesize sn-glycerol 3-phosphate. Second, the mitochondrial outer membrane enzyme glycerol-3-phosphate acyltransferase esterifies an acyl-group to the sn-1 position of sn-glycerol 3-phosphate to form 1-acyl-sn-glycerol 3-phosphate (lysophosphatidic acid or LPA). Third, the enzyme 1-acyl-sn-glycerol-3-phosphate acyltransferase converts LPA into phosphatidic acid (PA or 1,2-diacyl-sn-glycerol 3-phosphate) by esterifying an acyl-group to the sn-2 position of the glycerol backbone. PA is then transferred to the inner mitochondrial membrane to continue cardiolipin synthesis. Fourth, magnesium-dependent phosphatidate cytidylyltransferase catalyzes the conversion of PA into CDP-diacylglycerol. Fifth, CDP-diacylglycerol--glycerol-3-phosphate 3-phosphatidyltransferase synthesizes phosphatidylglycerophosphate (PGP). Sixth, phosphatidylglycerophosphatase and protein-tyrosine phosphatase dephosphorylates PGP to form phosphatidylglycerol (PG). Last, cardiolipin synthase catalyzes the synthesis of cardiolipin by transferring a phosphatidyl group from a second CDP-diacylglycerol to PG. It requires a divalent metal cation cofactor.

Reactions among these elements
1. Dihydroxyacetone phosphate + NADH => Glycerol 3-phosphate + NAD; catalysed by Glycerol-3-phosphate dehydrogenase [NAD(+)], cytoplasmic (GPD1)
2. Isododecanoyl-CoA + Glycerol 3-phosphate => Coenzyme A + LysoPA(i-12:0/0:0); catalysed by Glycerol-3-phosphate acyltransferase (GPAM)
3. LysoPA(i-12:0/0:0) + Isododecanoyl-CoA => PA(i-12:0/i-12:0) + Coenzyme A; catalysed by 1-Acyl-sn-glycerol-3-phosphate acyltransferase epsilon (AGPAT5)
4. Cytidine triphosphate + PA(i-12:0/i-12:0) => Pyrophosphate + CDP-DG(i-12:0/i-12:0); catalysed by Phosphatidate cytidylyltransferase 2 (CDS2)
5. CDP-DG(i-12:0/i-12:0) + Glycerol 3-phosphate => PGP(i-12:0/i-12:0) + Cytidine monophosphate; catalysed by CDP-diacylglycerol--glycerol-3-phosphate 3-phosphatidyltransferase, mitochondrial (PGS1)

Proteins
Glycerol-3-phosphate dehydrogenase [NAD(+)], cytoplasmic (GPD1, P21695); 1-Acyl-sn-glycerol-3-phosphate acyltransferase epsilon (AGPAT5, Q9NUQ2); Phosphatidate cytidylyltransferase 2 (CDS2, O95674); CDP-diacylglycerol--glycerol-3-phosphate 3-phosphatidyltransferase, mitochondrial (PGS1, Q32NB8); Phosphatidylglycerophosphatase and protein-tyrosine phosphatase 1 (PTPMT1, Q8WUK0); Cardiolipin synthase (CRLS1, Q9UJA2); Glycerol-3-phosphate acyltransferase

Genes in the diagram
GPAM

Metabolites
CDP-DG(i-12:0/i-12:0); Coenzyme A; Cytidine monophosphate; Cytidine triphosphate; Dihydroxyacetone phosphate; Glycerol 3-phosphate; Hydrogen Ion; Isododecanoyl-CoA; LysoPA(i-12:0/0:0); NAD; NADH; PA(i-12:0/i-12:0); PG(16:0/16:0); PGP(i-12:0/i-12:0); Phosphate; Pyrophosphate; Water

References
PMID 16678169, PMID 21173190, PMID 22409430, PMID 16460752, PMID 24549054, PMID 7772607, PMID 14702039, PMID 17974005